GCA_000165735.1 (dienerlab/2026_strain_course): mevalonate pathway I
Organism: an organism or community that the file does not name
22 reactions and 1 gene.

reaction | equation | compartment | EC | gene rule | PMID
rxn00598_c0: Succinyl-CoA:acetyl-CoA C-acyltransferase | CoA + 3-Oxoadipyl-CoA => Acetyl-CoA + Succinyl-CoA | cytosol | 2.3.1.16, 2.3.1.9 | GL538208_1_262 | -
rxn00178_c0: Acetyl-CoA:acetyl-CoA C-acetyltransferase | 2 Acetyl-CoA <=> CoA + Acetoacetyl-CoA | cytosol | 2.3.1.16, 2.3.1.9 | GL538208_1_262 | -
rxn00676_c0: acetyl-CoA:propanoyl-CoA 2-C-acetyltransferase | Acetyl-CoA + Propionyl-CoA <=> CoA + 2-Methylacetoacetyl-CoA | cytosol | 2.3.1.16, 2.3.1.9 | GL538208_1_262 | -
rxn00874_c0: butanoyl-CoA:acetyl-CoA C-butanoyltransferase | Acetyl-CoA + Butyryl-CoA <=> CoA + 3-Oxohexanoyl-CoA | cytosol | 2.3.1.16, 2.3.1.9 | GL538208_1_262 | -
rxn02680_c0: Octanoyl-CoA:acetyl-CoA C-acyltransferase | Acetyl-CoA + Octanoyl-CoA <=> CoA + 3-Oxodecanoyl-CoA | cytosol | 2.3.1.16, 2.3.1.9 | GL538208_1_262 | -
rxn02804_c0: myristoyl-CoA:acetylCoA C-myristoyltransferase | Acetyl-CoA + Myristoyl-CoA <=> CoA + 3-Oxopalmitoyl-CoA | cytosol | 2.3.1.16, 2.3.1.9 | GL538208_1_262 | -
rxn03243_c0: Decanoyl-CoA:acetyl-CoA C-acyltransferase | Acetyl-CoA + Decanoyl-CoA <=> CoA + 3-Oxododecanoyl-CoA | cytosol | 2.3.1.16, 2.3.1.9 | GL538208_1_262 | -
rxn03248_c0: Hexanoyl-CoA:acetyl-CoA C-acyltransferase | Acetyl-CoA + Hexanoyl-CoA <=> CoA + 3-Oxooctanoyl-CoA | cytosol | 2.3.1.16, 2.3.1.9 | GL538208_1_262 | -
rxn03796_c0: rxn03796 | CoA + Benzoyl acetyl-CoA <=> H+ + Acetyl-CoA + Benzoyl-CoA | cytosol | 2.3.1.16, 2.3.1.9 | GL538208_1_262 | -
rxn05831_c0: Acyl-CoA:acetyl-CoA C-acyltransferase | Acetyl-CoA + Acyl-CoA <=> CoA + 3-Oxoacyl-CoA | cytosol | 2.3.1.16, 2.3.1.9 | GL538208_1_262 | -
rxn06510_c0: Lauroyl-CoA:acetyl-CoA C-acyltransferase | Acetyl-CoA + Lauroyl-CoA <=> CoA + 3-Oxotetradecanoyl-CoA | cytosol | 2.3.1.16, 2.3.1.9 | GL538208_1_262 | -
rxn07681_c0: rxn07681 | Acetyl-CoA + OPC6-CoA <=> CoA + 3-Oxo-OPC8-CoA | cytosol | 2.3.1.16, 2.3.1.9 | GL538208_1_262 | -
rxn07685_c0: rxn07685 | Acetyl-CoA + OPC4-CoA <=> CoA + 3-Oxo-OPC6-CoA | cytosol | 2.3.1.16, 2.3.1.9 | GL538208_1_262 | -
rxn07689_c0: rxn07689 | Acetyl-CoA + (+)-7-Isojasmonic acid CoA <=> CoA + 3-Oxo-OPC4-CoA | cytosol | 2.3.1.16, 2.3.1.9 | GL538208_1_262 | -
rxn07727_c0: rxn07727 | Acetyl-CoA + (4Z,7Z,10Z,13Z,16Z,19Z)-Docosahexaenoyl-CoA <=> CoA + (6Z,9Z,12Z,15Z,18Z,21Z)-3-Oxotetracosahexa-6,9,12,15,18,21-enoyl-CoA | cytosol | 2.3.1.16, 2.3.1.9 | GL538208_1_262 | -
rxn07743_c0: rxn07743 | Acetyl-CoA + (4Z,7Z,10Z,13Z,16Z)-Docosapentaenoyl-CoA <=> CoA + (6Z,9Z,12Z,15Z,18Z)-3-Oxotetracosapenta-6,9,12,15,18-enoyl-CoA | cytosol | 2.3.1.16, 2.3.1.9 | GL538208_1_262 | -
rxn07880_c0: 7-methyl-3-oxo-6-octenoyl-CoA:acetyl-CoA C-acyltransferase | CoA + 7-Methyl-3-oxo-6-octenoyl-CoA <=> Acetyl-CoA + 5-Methylhex-4-enoyl-CoA | cytosol | 2.3.1.16, 2.3.1.9 | GL538208_1_262 | -
rxn07884_c0: 3-methylcrotonyl-CoA:acetyl-CoA C-acyltransferase | CoA + 5-Methyl-3-oxo-4-hexenoyl-CoA <=> H+ + Acetyl-CoA + Dimethylacryloyl-CoA | cytosol | 2.3.1.16, 2.3.1.9 | GL538208_1_262 | -
rxn00830_c0: Isopentenyl-diphosphate delta3-delta2-isomerase | Isopentenyldiphosphate <=> DMAPP | cytosol | 5.3.3.2 | - | -
rxn03288_c0: acetyl-CoA C-acyltransferase, putative / 3-ketoacyl-CoA thiolase, putative | CoA + 3alpha,7alpha-Dihydroxy-5beta-24-oxocholestanoyl-CoA => Propionyl-CoA + Chenodeoxyglycocholoyl-CoA | cytosol | 2.3.1.16, 2.3.1.9 | GL538208_1_262 | -
rxn08767_c0: 3-ketoacyl-CoA thiolase | CoA + 3-Oxostearoyl-CoA => H+ + Acetyl-CoA + Palmitoyl-CoA | cytosol | 2.3.1.16, 2.3.1.9 | GL538208_1_262 | -
rxn13773_c0: Isopentenyl phosphate isomerase | Isopentenyl phosphate <=> DMAP | cytosol | 5.3.3.2 | - | -